One subsystem of BL7 (wtscott31/megasphaera-mjr8396c-gem), a genome-scale metabolic model of an organism or community that the file does not name: 5 reactions and 7 genes.

1. ATP phosphohydrolase (protein-secreting), EC 7.1.2.2
   H2O + ATP => Phosphate + H+ + ADP  (cytosol)
   Genes: APHX01000006_1_3 or APHX01000023_1_19 or APHX01000031_1_9 or APHX01000032_1_53 or APHX01000066_1_8
   KEGG R00086; MetaNetX MNXR96131

2. UDP-N-acetyl-D-glucosamine 2-epimerase, EC 5.1.3.14
   H2O + UDP-N-acetylglucosamine => UDP + N-Acetyl-D-mannosamine  (cytosol)
   Genes: APHX01000006_1_10
   KEGG R00414; MetaNetX MNXR105025

3. UDP-N-acetyl-D-glucosamine 2-epimerase, EC 5.1.3.14
   UDP-N-acetylglucosamine <=> UDP-N-acetyl-D-mannosamine  (cytosol)
   Genes: APHX01000006_1_10
   MetaNetX MNXR105024

4. N-acetyl-D-mannosamine N-acetylmannosaminohydrolase, EC 5.1.3.14
   H2O + UDP-N-acetyl-D-mannosamine => UDP + N-Acetyl-D-mannosamine  (cytosol)
   Genes: APHX01000006_1_10
   MetaNetX MNXR107680

5. UDP-N-acetyl-D-glucosamine:undecaprenyl-phosphate N-acetyl-D-glucosamine phosphotransferase, EC 2.7.8.33
   UDP-N-acetylglucosamine + Undecaprenylphosphate <=> UMP + Undecaprenyl diphospho N-acetyl-glucosamine  (cytosol)
   Genes: APHX01000006_1_11

Subsystem: poly(3-O-beta-D-glucopyranosyl-N-acetylgalactosamine 1-phosphate) wall teichoic acid biosynthesis